# De Novo Triacylglycerol Biosynthesis TG(18:1(9Z)/20:1(11Z)/20:5(5Z,8Z,11Z,14Z,17Z)) (SMP0066496, PW067506)

Organism: Mus musculus
Category: Metabolic

## Description
A triglyceride (TG, triacylglycerol, TAG, or triacylglyceride) is an ester derived from glycerol and three fatty acids. Triglycerides are the main constituents of body fat in humans and other animals, as well as vegetable fat. They are also present in the blood to enable the bidirectional transference of adipose fat and blood glucose from the liver, and are a major component of human skin oils (Wikipedia). De novo biosynthesis of triglycerides is also known as the phosphatidic acid pathway, and it is mainly associated with the liver and adipose tissue. All membrane-localized enzymes are coloured dark green in the image. First, dihydroxyacetone phosphate (or glycerone phosphate) from glycolysis is used by the cytosolic enzyme glycerol-3-phosphate dehydrogenase [NAD(+)] to synthesize sn-glycerol 3-phosphate. Second, the mitochondrial outer membrane enzyme glycerol-3-phosphate acyltransferase esterifies an acyl-group to the sn-1 position of sn-glycerol 3-phosphate to form 1-acyl-sn-glycerol 3-phosphate (lysophosphatidic acid or LPA). The next three steps are localized to the endoplasmic reticulum membrane. The enzyme 1-acyl-sn-glycerol-3-phosphate acyltransferase converts LPA into phosphatidic acid (1,2-diacyl-sn-glycerol 3-phosphate) by esterifying an acyl-group to the sn-2 position of the glycerol backbone. Next, magnesium-dependent phosphatidate phosphatase catalyzes the conversion of phosphatidic acid into diacylglycerol. Last, the enzyme diacylglycerol O-acyltransferase synthesizes triacylglycerol from diacylglycerol and a fatty acyl-CoA.

## Reactions
1. NADH + Dihydroxyacetone phosphate + Hydrogen Ion => NAD + Glycerol 3-phosphate; catalyst: Glycerol-3-phosphate dehydrogenase [NAD(+)], cytoplasmic (Gpd1)
2. Oleoyl-CoA + Glycerol 3-phosphate => Coenzyme A + LPA(18:1(9Z)/0:0); catalyst: Glycerol-3-phosphate acyltransferase 1, mitochondrial (Gpam)
3. Transport: LPA(18:1(9Z)/0:0) [Mitochondrial Outer Membrane] => LPA(18:1(9Z)/0:0) [Endoplasmic Reticulum Membrane]
4. LPA(18:1(9Z)/0:0) + Gondoyl-CoA => Coenzyme A + PA(18:1(9Z)/20:1(11Z)); catalyst: 1-acyl-sn-glycerol-3-phosphate acyltransferase beta (Agpat2)
5. Water + PA(18:1(9Z)/20:1(11Z)) => DG(18:1(9Z)/20:1(11Z)/0:0) + Phosphate; catalyst: Phosphatidate phosphatase LPIN1 (Lpin1)
6. Eicosapentaenoyl-CoA + DG(18:1(9Z)/20:1(11Z)/0:0) => Coenzyme A + TG(18:1(9Z)/20:1(11Z)/20:5(5Z,8Z,11Z,14Z,17Z)); catalyst: Diacylglycerol O-acyltransferase 1 (Dgat1)

## Linked pathways
Glycolysis via Dihydroxyacetone phosphate

## Proteins
Diacylglycerol O-acyltransferase 1 (Dgat1, Q9Z2A7); Glycerol-3-phosphate acyltransferase 1, mitochondrial (Gpam, Q61586); Phosphatidate phosphatase LPIN1 (Lpin1, Q91ZP3); 1-acyl-sn-glycerol-3-phosphate acyltransferase beta (Agpat2, Q8K3K7); Glycerol-3-phosphate dehydrogenase [NAD(+)], cytoplasmic (Gpd1, P13707)

## Metabolites
Coenzyme A; DG(18:1(9Z)/20:1(11Z)/0:0); Dihydroxyacetone phosphate; Eicosapentaenoyl-CoA; Glycerol 3-phosphate; Gondoyl-CoA; Hydrogen Ion; LPA(18:1(9Z)/0:0); NAD; NADH; Oleoyl-CoA; PA(18:1(9Z)/20:1(11Z)); Phosphate; TG(18:1(9Z)/20:1(11Z)/20:5(5Z,8Z,11Z,14Z,17Z)); Water